EMBL GEMs Prevotella copri DSM 18205: Glycolysis / Gluconeogenesis
Organism: Prevotella copri DSM 18205
15 reactions and 19 genes.
The model file names no subsystems; reactions are grouped by the subsystem or pathway that their identifiers have in BiGG, VMH, KEGG or MetaCyc, so a group may be only a fragment of its pathway.

- Ethanol + NADP+ <=> Acetaldehyde + H+ + NADPH in the cytosol. Alcohol dehydrogenase (ethanol, NADP) (EC 1.1.1.1, 1.1.1.184, 1.1.1.2), encoded by LK433_RS14790 [WP_006848173_1].
- ATP + D-Glucose => ADP + D-Glucose 6-phosphate + H+ in the cytosol. Hexokinase (D-glucose:ATP) (EC 2.7.1.2), encoded by LK433_RS12130 [WP_006846330_1].
- D-Glucose 6-phosphate <=> D-Fructose 6-phosphate in the cytosol. Glucose-6-phosphate isomerase (EC 5.3.1.9), encoded by LK433_RS06310 [WP_006847211_1].
- ATP + D-Fructose 6-phosphate => ADP + D-Fructose 1,6-bisphosphate + H+ in the cytosol. Phosphofructokinase (EC 2.7.1.11), encoded by pfkA [WP_006846856_1].
- D-Fructose 1,6-bisphosphate <=> Dihydroxyacetone phosphate + Glyceraldehyde 3-phosphate in the cytosol. Fructose-bisphosphate aldolase (EC 4.1.2.13), encoded by LK433_RS00340 [WP_040553598_1].
- Dihydroxyacetone phosphate <=> Glyceraldehyde 3-phosphate in the cytosol. Triose-phosphate isomerase (EC 5.3.1.1), encoded by LK433_RS09115 [WP_006846474_1] or WP_006849060.1.
- Glyceraldehyde 3-phosphate + NAD+ + Phosphate <=> 3-Phospho-D-glyceroyl phosphate + H+ + NADH in the cytosol. Glyceraldehyde-3-phosphate dehydrogenase (EC 1.2.1.59), encoded by gap [WP_006846296_1].
- 3-Phospho-D-glycerate + ATP <=> 3-Phospho-D-glyceroyl phosphate + ADP in the cytosol. Phosphoglycerate kinase (EC 2.7.2.3), encoded by LK433_RS09115 [WP_006846474_1].
- D-Fructose 1,6-bisphosphate + H2O => D-Fructose 6-phosphate + Phosphate in the cytosol. Fructose-bisphosphatase (EC 3.1.3.11), encoded by LK433_RS08740 [WP_040553707_1].
- D-Fructose 6-phosphate + Diphosphate => D-Fructose 1,6-bisphosphate + H+ + Phosphate in the cytosol. Phosphofructokinase (ppi-dependent (EC 2.7.1.90), encoded by LK433_RS09795 [WP_006846630_1].
- D-Glycerate 2-phosphate <=> 3-Phospho-D-glycerate in the cytosol. Phosphoglycerate mutase (EC 5.4.2.12), encoded by LK433_RS06140 [WP_006847172_1] or gpmI [WP_006847651_1] or LK433_RS07780 [WP_006848736_1].
- ADP + H+ + Phosphoenolpyruvate => ATP + Pyruvate in the cytosol. Pyruvate kinase (EC 2.7.1.40), encoded by pyk [WP_006847420_1] or fabF [WP_006848241_1].
- Glycogen + Phosphate => D-Glucose 1-phosphate in the cytosol. Glycogen phosphorylase, encoded by LK433_RS12260 [WP_006846300_1] or glgP [WP_006849495_1].
- ATP + D-Glucose 1-phosphate + H+ => ADPglucose + Diphosphate in the cytosol. Glucose-1-phosphate adenylyltransferase (EC 2.7.7.27), no gene assigned.
- ADPglucose => ADP + Glycogen + H+ in the cytosol. Glycogen synthase (ADPGlc) (EC 2.4.1.21), encoded by LK433_RS11140 [WP_006846912_1] or LK433_RS14905 [WP_006848200_1].

Genes: LK433_RS14790, LK433_RS00340, LK433_RS08740, gap, LK433_RS12260, glgP, LK433_RS11140, LK433_RS14905, LK433_RS12130, pfkA, LK433_RS09795, LK433_RS06310, LK433_RS09115, LK433_RS06140, gpmI, LK433_RS07780, pyk, fabF, WP_006849060.1